Fructose and mannose metabolism in an organism or community that the file does not name
Subsystem of SRR9274945.asm1 (Gibbons-Lab/2021_microbiome_course_data), a genome-scale metabolic model of an organism or community that the file does not name. It holds 3 reactions and 2 genes.
The model file names no subsystems; reactions are grouped by the subsystem or pathway that their identifiers have in BiGG, VMH, KEGG or MetaCyc, so a group may be only a fragment of its pathway.

1. ABFPT2
   ATP + Beta-D-fructose => ADP + D-Fructose 6-phosphate + H+  (cytosol)

2. D Fructose 1 phosphate D glyceraldehyde 3 phosphate lyase, EC 4.1.2.13
   D-Fructose 1-phosphate <=> Dihydroxyacetone phosphate + D-Glyceraldehyde  (cytosol)
   Genes: k141_10_73
   Rhea 30851, 30852; KEGG R02568; MetaNetX MNXR99460

3. D sorbitol dehydrogenase  D fructose producing, EC 1.1.1.14, 1.1.1.15
   NAD+ + D-Sorbitol => D-Fructose + H+ + NADH  (cytosol)
   Genes: k141_16_353
   Rhea 33031, 33032; KEGG R00875; MetaNetX MNXR104283